One subsystem of Hyphomicrobium-nitrativorans (paromita98/RECONSTRUCTION-OF-GENOME-SCALE-METABOLIC-MODEL), a genome-scale metabolic model of Hyphomicrobium nitrativorans: 6 reactions.

1. Trehalose-6-phosphate phosphohydrolase, EC 3.1.3.12
   H2O + Trehalose 6-phosphate => TRHL + Phosphate  (cytosol)

2. 6-O-mycolyl-trehalose-6-phosphatase, EC 3.1.3.12
   H2O + 6-O-mycolyl-trehalose-6-phosphate-c0 => Phosphate + alpha,alpha'-Trehalose 6-mycolate  (cytosol)

3. 6-O-cis-methoxy-mycolyl-trehalose-6-phosphatase, EC 3.1.3.12
   H2O + 6-O-cis-methoxy-mycolyl-trehalose 6-phosphate => Phosphate + trehalose-cis-methoxy-mono-mycolate  (cytosol)

4. 6-O-trans-methoxy-mycolyl-trehalose-6-phosphatase, EC 3.1.3.12
   H2O + 6-O-trans-methoxy-mycolyl-trehalose 6-phosphate => Phosphate + trehalose-trans-methoxy-mono-mycolate  (cytosol)

5. 6-O-cis-keto-mycolyl-trehalose-6-phosphatase, EC 3.1.3.12
   H2O + 6-O-cis-keto-mycolyl-trehalose 6-phosphate => Phosphate + trehalose-cis-keto-mono-mycolate  (cytosol)

6. 6-O-trans-keto-mycolyl-trehalose-6-phosphatase, EC 3.1.3.12
   H2O + 6-O-trans-keto-mycolyl-trehalose 6-phosphate => Phosphate + trehalose-trans-keto-mono-mycolate  (cytosol)

Subsystem: trehalose biosynthesis III